One subsystem of E. coli iJR904 (bioasp/meneco-pp), a genome-scale metabolic model of an organism or community that the file does not name: 63 reactions.
The model file names no subsystems; reactions are grouped by the subsystem or pathway that their identifiers have in BiGG, VMH, KEGG or MetaCyc, so a group may be only a fragment of its pathway.

reaction | equation | compartment | EC | gene rule | PMID
Enterobacterial common antigen transferase (flippase, cytoplasm to periplasm) | Undecaprenyl-diphospho N-acetylglucosamine-N-acetylmannosaminuronate-N-acetamido-4,6-dideoxy-D-galactose [cytosol] -> Undecaprenyl-diphospho N-acetylglucosamine-N-acetylmannosaminuronate-N-acetamido-4,6-dideoxy-D-galactose [periplasm] | several | - | - | -
Enterobacterial common antigen polymerase (periplasm) | 2 Undecaprenyl-diphospho N-acetylglucosamine-N-acetylmannosaminuronate-N-acetamido-4,6-dideoxy-D-galactose -> Undecaprenyl diphosphate + H+ + (enterobacterial common antigen)x2 undecaprenyl-diphosphate | periplasm | - | - | -
Enterobacterial common antigen polymerase (periplasm) | (enterobacterial common antigen)x2 undecaprenyl-diphosphate + Undecaprenyl-diphospho N-acetylglucosamine-N-acetylmannosaminuronate-N-acetamido-4,6-dideoxy-D-galactose -> (enterobacterial common antigen)x3 undecaprenyl-diphosphate + Undecaprenyl diphosphate + H+ | periplasm | - | - | -
Enterobacterial common antigen polymerase (periplasm) | (enterobacterial common antigen)x3 undecaprenyl-diphosphate + Undecaprenyl-diphospho N-acetylglucosamine-N-acetylmannosaminuronate-N-acetamido-4,6-dideoxy-D-galactose -> (enterobacterial common antigen)x4 undecaprenyl-diphosphate + Undecaprenyl diphosphate + H+ | periplasm | - | - | -
Enterobacterial common antigen (x4) O-antigen ligase (periplasm) | Core oligosaccharide lipid A + (enterobacterial common antigen)x4 undecaprenyl-diphosphate -> (enterobacterial common antigen)x4 core oligosaccharide lipid A + Undecaprenyl diphosphate + H+ | periplasm | - | - | -
Enterobacterial common antigen (x4) core oligosaccharide lipid A transport (periplasm to extracellular) | (enterobacterial common antigen)x4 core oligosaccharide lipid A [periplasm] -> (enterobacterial common antigen)x4 core oligosaccharide lipid A [extraorganism] | several | - | - | -
Glucosyltransferase I (LPS core synthesis) | Inner core oligosaccharide lipid A (E coli) + UDPglucose -> H+ + UDP C9H11N2O12P2 + Glucosyl-inner core oligosaccharide lipid A | cytosol | - | - | -
Galactosyltransferase I (LPS core synthesis) | Glucosyl-inner core oligosaccharide lipid A + UDPglucose -> H+ + Galactosyl-glucosyl-inner core oligosaccharide lipid A + UDP C9H11N2O12P2 | cytosol | - | - | -
Glucosyltransferase II (LPS core synthesis) | Galactosyl-glucosyl-inner core oligosaccharide lipid A + UDPglucose -> H+ + Glucosyl-galactosyl-glucosyl-inner core oligosaccharide lipid A + UDP C9H11N2O12P2 | cytosol | - | - | -
Glucosyltransferase III (LPS core synthesis) | Glucosyl-galactosyl-glucosyl-inner core oligosaccharide lipid A + UDPglucose -> H+ + Glucosyl-glucosyl-galactosyl-glucosyl-inner core oligosaccharide lipid A + UDP C9H11N2O12P2 | cytosol | - | - | -
Heptosyltransferase IV (LPS core synthesis) | adphep-LD + Glucosyl-glucosyl-galactosyl-glucosyl-inner core oligosaccharide lipid A -> ADP C10H12N5O10P2 + H+ + Core oligosaccharide lipid A | cytosol | 2.4.1.56 | - | -
Core oligosaccharide lipid A transport via ABC system (periplasm) | ATP C10H12N5O13P3 [cytosol] + Core oligosaccharide lipid A [cytosol] + H2O [cytosol] -> ADP C10H12N5O10P2 [cytosol] + H+ [cytosol] + Core oligosaccharide lipid A [periplasm] + Phosphate [cytosol] | several | - | - | -
Core oligosaccharide lipid A transport via vector (periplasm to extracellular) | Core oligosaccharide lipid A [periplasm] -> Core oligosaccharide lipid A [extraorganism] | several | - | - | -
Core oligosaccharide lipid A:hexadecanoate transferase (n-C16:0) (extracellular membrane) | Core oligosaccharide lipid A + H+ + Hexadecanoate (n-C16:0) -> Hepta-acylated core oligosaccharide lipid A (E. coli) + H2O | extraorganism | - | - | -
LA4NTpp | Core oligosaccharide lipid A + Undecaprenyl phosphate-4-amino-4-deoxy-L-arabinose -> 4-Amino-4-deoxy-L-arabinose modified core oligosaccharide lipid A + Undecaprenyl phosphate | periplasm | - | - | -
Arabinose modified core oligosaccharide lipid A transport via vector (periplasm to extracellular) | 4-Amino-4-deoxy-L-arabinose modified core oligosaccharide lipid A [periplasm] -> 4-Amino-4-deoxy-L-arabinose modified core oligosaccharide lipid A [extraorganism] | several | - | - | -
Undecaprenyl phosphate transport (cytoplasm to periplasm) | Undecaprenyl phosphate [periplasm] -> Undecaprenyl phosphate [cytosol] | several | - | - | -
Undecaprenyl phosphate-L-Ara4FN transferase | Undecaprenyl phosphate + Uridine 5''-diphospho-{beta}-4-deoxy-4-formamido-L-arabinose -> Undecaprenyl phosphate-4-amino-4-formyl-L-arabinose + UDP C9H11N2O12P2 | cytosol | - | - | -
Undecaprenyl phosphate-L-Ara4FN formylase | H2O + Undecaprenyl phosphate-4-amino-4-formyl-L-arabinose -> Undecaprenyl phosphate-4-amino-4-deoxy-L-arabinose + Formate | cytosol | - | - | -
Transport (cytoplasm to periplasm) | Undecaprenyl phosphate-4-amino-4-deoxy-L-arabinose [cytosol] -> Undecaprenyl phosphate-4-amino-4-deoxy-L-arabinose [periplasm] | several | - | - | -
O16 anitgen (x4) ligase (periplasm) | Core oligosaccharide lipid A + (O16 antigen)x4 undecaprenyl diphosphate -> Undecaprenyl diphosphate + (O16 antigen)x4 core oligosaccharide lipid A + H+ | periplasm | - | - | -
O16 antigen (x4) core oligosaccharide lipid A transport (periplasm to extracellular) | (O16 antigen)x4 core oligosaccharide lipid A [periplasm] -> (O16 antigen)x4 core oligosaccharide lipid A [extraorganism] | several | - | - | -
Heptosyltransferase II (LPS core synthesis) | adphep-LD + Heptosyl-kdo2-lipidA -> ADP C10H12N5O10P2 + H+ + Heptosyl-heptosyl-kdo2-lipidA | cytosol | 2 | - | -
LPS heptose kinase I (LPS core synthesis) | ATP C10H12N5O13P3 + Heptosyl-heptosyl-kdo2-lipidA -> ADP C10H12N5O10P2 + H+ + Phospho-heptosyl-heptosyl-kdo2-lipidA | cytosol | - | - | -
Heptosyltransferase III (LPS core synthesis) | adphep-LD + Phospho-heptosyl-heptosyl-kdo2-lipidA -> ADP C10H12N5O10P2 + H+ + Heptosyl-phospho-heptosyl-heptosyl-kdo2-lipidA | cytosol | - | - | -
LPS heptose kinase II (LPS core synthesis) | ATP C10H12N5O13P3 + Heptosyl-phospho-heptosyl-heptosyl-kdo2-lipidA -> ADP C10H12N5O10P2 + Phospho-heptosyl-phospho-heptosyl-heptosyl-kdo2-lipidA + H+ | cytosol | - | - | -
3-deoxy-D-manno-octulosonic acid transferase III (LPS core biosynthesis) | CMP-3-deoxy-D-manno-octulosonate + Phospho-heptosyl-phospho-heptosyl-heptosyl-kdo2-lipidA -> H+ + Kdo-phospho-heptosyl-phospho-heptosyl-heptosyl-kdo2-lipidA + CMP C9H12N3O8P | cytosol | - | - | -
3-deoxy -D-manno-octulosonic -acid 8-phosphate synthase | D-Arabinose 5-phosphate + H2O + Phosphoenolpyruvate -> 3-Deoxy-D-manno-octulosonate 8-phosphate + Phosphate | cytosol | 2.5.1.55 | - | -
3-deoxy-manno-octulosonate-8-phosphatase | H2O + 3-Deoxy-D-manno-octulosonate 8-phosphate -> Phosphate + 3-Deoxy-D-manno-2-octulosonate | cytosol | 3.1.3.45 | - | -
3-deoxy-manno-octulosonate cytidylyltransferase | CTP C9H12N3O14P3 + 3-Deoxy-D-manno-2-octulosonate -> CMP-3-deoxy-D-manno-octulosonate + Diphosphate | cytosol | 2.7.7.38 | - | -
3-deoxy-D-manno-octulosonic acid transferase | CMP-3-deoxy-D-manno-octulosonate + 2,3,2'3'-Tetrakis(beta-hydroxymyristoyl)-D-glucosaminyl-1,6-beta-D-glucosamine 1,4'-bisphosphate -> H+ + KDO-lipid IV(A) + CMP C9H12N3O8P | cytosol | 2.4.99.12 | - | -
3-deoxy-D-manno-octulosonic acid transferase | CMP-3-deoxy-D-manno-octulosonate + KDO-lipid IV(A) -> H+ + KDO(2)-lipid IV(A) + CMP C9H12N3O8P | cytosol | 2.4.99.13 | - | -
Endotoxin Synthesis (lauroyl transferase) | Dodecanoyl-ACP (n-C12:0ACP) + KDO(2)-lipid IV(A) -> ACP + KDO(2)-lipid IV(A) with laurate | cytosol | 2.3.1.241 | - | -
UDP-N-acetylglucosamine acyltransferase | (R)-3-Hydroxytetradecanoyl-[acyl-carrier protein] + UDP-N-acetyl-D-glucosamine <-> UDP-3-O-(3-hydroxytetradecanoyl)-N-acetylglucosamine + ACP | cytosol | 2.3.1.129 | - | -
UDP-3-O-acetylglucosamine deacetylase | H2O + UDP-3-O-(3-hydroxytetradecanoyl)-N-acetylglucosamine -> Acetate + UDP-3-O-(3-hydroxytetradecanoyl)-D-glucosamine | cytosol | 3.5.1.108 | - | -
UDP-3-O-(3-hydroxymyristoyl)glucosamine acyltransferase | (R)-3-Hydroxytetradecanoyl-[acyl-carrier protein] + UDP-3-O-(3-hydroxytetradecanoyl)-D-glucosamine -> H+ + UDP-2,3-bis(3-hydroxytetradecanoyl)glucosamine + ACP | cytosol | 2.3.1.191 | - | -
Lipid A disaccaride synthase | 2,3-Bis(3-hydroxytetradecanoyl)-beta-D-glucosaminyl 1-phosphate + UDP-2,3-bis(3-hydroxytetradecanoyl)glucosamine -> H+ + Lipid A Disaccharide + UDP C9H11N2O12P2 | cytosol | 2.4.1.182 | - | -
Tetraacyldisaccharide 4'kinase | ATP C10H12N5O13P3 + Lipid A Disaccharide -> ADP C10H12N5O10P2 + 2,3,2'3'-Tetrakis(beta-hydroxymyristoyl)-D-glucosaminyl-1,6-beta-D-glucosamine 1,4'-bisphosphate + H+ | cytosol | 2.7.1.130 | - | -
UDP-sugar hydrolase | H2O + UDP-2,3-bis(3-hydroxytetradecanoyl)glucosamine -> 2,3-Bis(3-hydroxytetradecanoyl)-beta-D-glucosaminyl 1-phosphate + 2 H+ + UMP C9H11N2O9P | cytosol | 3.6.1.54 | - | -
Endotoxin Synthesis (myristoyl transferase) | KDO(2)-lipid IV(A) with laurate + Myristoyl-ACP (n-C14:0ACP) -> KDO(2)-lipid (A) + ACP | cytosol | 2.3.1.243 | - | -
Lipid A transport via ABC system (periplasm) | ATP C10H12N5O13P3 [cytosol] + H2O [cytosol] + KDO(2)-lipid (A) [cytosol] -> ADP C10H12N5O10P2 [cytosol] + KDO(2)-lipid (A) [periplasm] + H+ [cytosol] + Phosphate [cytosol] | several | - | - | -
Lipid A transport via vector (periplasm to extracellular) | KDO(2)-lipid (A) [periplasm] -> KDO(2)-lipid (A) [extraorganism] | several | - | - | -
Lipid A:hexadecanoate transferase (n-C16:0) (extracellular membrane) | H+ + Hexadecanoate (n-C16:0) + KDO(2)-lipid (A) -> Hepta-acylated KDO(2)-lipid (A) + H2O | extraorganism | - | - | -
Phosphoethanolamine transferase (c-C16:1) | KDO(2)-lipid (A) + Phosphatidylethanolamine (dihexadec-9enoyl, n-C16:1) -> 1,2-Diacyl-sn-glycerol (dihexadec-9-enoyl, n-C16:1) + Phosphoethanolamine KDO(2)-lipid (A) | periplasm | - | - | -
Phosphoethanolamine lipid A transport via vector (periplasm to extracellular) | Phosphoethanolamine KDO(2)-lipid (A) [periplasm] -> Phosphoethanolamine KDO(2)-lipid (A) [extraorganism] | several | - | - | -
Phosphoethanolamine transferase (c-C16:1) | KDO(2)-lipid (A) + Phosphatidylethanolamine (dioctadec-11-enoyl, n-C18:1) -> Phosphoethanolamine KDO(2)-lipid (A) + 1,2-Diacyl-sn-glycerol (dioctadec-11-enoyl, n-C18:1) | periplasm | - | - | -
Endotoxin Synthesis (palmitoleoyl ACP) | Cis-hexadec-9-enoyl-[acyl-carrier protein] (n-C16:1) + KDO(2)-lipid IV(A) -> ACP + KDO(2)-lipid IV(A) with palmitoleoyl | cytosol | - | - | -
Endotoxin Synthesis (myristoyl transferase) | KDO(2)-lipid IV(A) with palmitoleoyl + Myristoyl-ACP (n-C14:0ACP) -> Cold adapted KDO(2)-lipid (A) + ACP | cytosol | - | - | -
Lipid (cold) A transport via ABC system (periplasm) | ATP C10H12N5O13P3 [cytosol] + H2O [cytosol] + Cold adapted KDO(2)-lipid (A) [cytosol] -> ADP C10H12N5O10P2 [cytosol] + H+ [cytosol] + Cold adapted KDO(2)-lipid (A) [periplasm] + Phosphate [cytosol] | several | - | - | -
Cold lipid A transport via vector (periplasm to extracellular) | Cold adapted KDO(2)-lipid (A) [periplasm] -> Cold adapted KDO(2)-lipid (A) [extraorganism] | several | - | - | -
Rhamanosyl-N-acetylglucosamyl-undecaprenyl diphosphate O-acetyltransferase (LPS O16 antigen biosynthesis) | Acetyl-CoA + Rhamanosyl-N-acetylglucosamyl-undecaprenyl diphosphate -> O-acetyl-rhamanosyl-N-acetylglucosamyl-undecaprenyl diphosphate + CoA | cytosol | - | - | -
Glucosyltransferase I (LPS O16 antigen biosynthesis) | O-acetyl-rhamanosyl-N-acetylglucosamyl-undecaprenyl diphosphate + UDPglucose -> H+ + Glucosyl-O-acetyl-rhamanosyl-N-acetylglucosamyl-undecaprenyl diphosphate + UDP C9H11N2O12P2 | cytosol | - | - | -
Galactofuranosyltransferase (LPS O16 antigen biosynthesis) | Glucosyl-O-acetyl-rhamanosyl-N-acetylglucosamyl-undecaprenyl diphosphate + UDP-D-galacto-1,4-furanose -> H+ + Galactofuranosyl-glucosyl-O-acetyl-rhamanosyl-N-acetylglucosamyl-undecaprenyl diphosphate + UDP C9H11N2O12P2 | cytosol | - | - | -
Glucosyltransferase II (LPS O16 antigen biosynthesis) | Galactofuranosyl-glucosyl-O-acetyl-rhamanosyl-N-acetylglucosamyl-undecaprenyl diphosphate + UDPglucose -> H+ + O16 antigen undecaprenyl diphosphate + UDP C9H11N2O12P2 | cytosol | - | - | -
O16 antigen (flippase, cytoplasm to periplasm) | O16 antigen undecaprenyl diphosphate [cytosol] -> O16 antigen undecaprenyl diphosphate [periplasm] | several | - | - | -
O16 antigen polymerase (periplasm) | 2 O16 antigen undecaprenyl diphosphate -> (O16 antigen)x2 undecaprenyl diphosphate + Undecaprenyl diphosphate + H+ | periplasm | - | - | -
Sedoheptulose 7-phosphate isomerase | Sedoheptulose 7-phosphate -> D-Glycero-D-manno-heptose 7-phosphate | cytosol | 5.3.1.28 | - | -
D-glycero-D-manno-heptose 7-phosphate kinase | ATP C10H12N5O13P3 + D-Glycero-D-manno-heptose 7-phosphate -> ADP C10H12N5O10P2 + H+ + D-Glycero-D-manno-heptose 1,7-bisphosphate | cytosol | - | - | -
D-glycero-D-manno-heptose 1,7-bisphosphate phosphatase | D-Glycero-D-manno-heptose 1,7-bisphosphate + H2O -> D-Glycero-D-manno-heptose 1-phosphate + Phosphate | cytosol | - | - | -
D-glycero-D-manno-hepose 1-phosphate adenyltransferase | ATP C10H12N5O13P3 + D-Glycero-D-manno-heptose 1-phosphate + H+ -> Diphosphate + adphep-DD | cytosol | 2.7.7.70 | - | -
UDP-glucuronate C-4'' decarboxylase | NAD+ + UDP-D-glucuronate -> CO2 + UDP-4-keto-pyranose + NADH | cytosol | 1.1.1.305 | - | -
UDP-4''-ketopentose:UDP-4-amino-4-deoxy-L-arabinose aminotransferase | glu-L + UDP-4-keto-pyranose <-> Uridine 5''-diphospho-{beta}-4-deoxy-4-amino-L-arabinose + 2-Oxoglutarate | cytosol | 2.6.1.87 | - | -
UDP-L-Ara4N formyltransferase | 10-Formyltetrahydrofolate + Uridine 5''-diphospho-{beta}-4-deoxy-4-amino-L-arabinose -> H+ + Uridine 5''-diphospho-{beta}-4-deoxy-4-formamido-L-arabinose + 5,6,7,8-Tetrahydrofolate | cytosol | 2.1.2.13 | - | -

Subsystem: Lipopolysaccharide Biosynthesis / Recycling